# Cardiolipin Biosynthesis CL(i-15:0/a-21:0/a-21:0/24:0) (SMP0371081)

Organism: Homo sapiens
Category: Metabolite Pathway / Metabolic

## Description
Cardiolipin (CL) is an important component of the inner mitochondrial membrane where it constitutes about 20% of the total lipid composition. It is essential for the optimal function of numerous enzymes that are involved in mitochondrial energy metabolism (Wikipedia). Cardiolipin biosynthesis occurs mainly in the mitochondria, but there also exists an alternative synthesis route for CDP-diacylglycerol that takes place in the endoplasmic reticulum. This second route may supplement this pathway. All membrane-localized enzymes are coloured dark green in the image. First, dihydroxyacetone phosphate (or glycerone phosphate) from glycolysis is used by the cytosolic enzyme glycerol-3-phosphate dehydrogenase [NAD(+)] to synthesize sn-glycerol 3-phosphate. Second, the mitochondrial outer membrane enzyme glycerol-3-phosphate acyltransferase esterifies an acyl-group to the sn-1 position of sn-glycerol 3-phosphate to form 1-acyl-sn-glycerol 3-phosphate (lysophosphatidic acid or LPA). Third, the enzyme 1-acyl-sn-glycerol-3-phosphate acyltransferase converts LPA into phosphatidic acid (PA or 1,2-diacyl-sn-glycerol 3-phosphate) by esterifying an acyl-group to the sn-2 position of the glycerol backbone. PA is then transferred to the inner mitochondrial membrane to continue cardiolipin synthesis. Fourth, magnesium-dependent phosphatidate cytidylyltransferase catalyzes the conversion of PA into CDP-diacylglycerol. Fifth, CDP-diacylglycerol--glycerol-3-phosphate 3-phosphatidyltransferase synthesizes phosphatidylglycerophosphate (PGP). Sixth, phosphatidylglycerophosphatase and protein-tyrosine phosphatase dephosphorylates PGP to form phosphatidylglycerol (PG). Last, cardiolipin synthase catalyzes the synthesis of cardiolipin by transferring a phosphatidyl group from a second CDP-diacylglycerol to PG. It requires a divalent metal cation cofactor.

## Proteins
Glycerol-3-phosphate dehydrogenase [NAD(+)], cytoplasmic (GPD1, P21695); 1-Acyl-sn-glycerol-3-phosphate acyltransferase epsilon (AGPAT5, Q9NUQ2); Phosphatidate cytidylyltransferase 2 (CDS2, O95674); CDP-diacylglycerol--glycerol-3-phosphate 3-phosphatidyltransferase, mitochondrial (PGS1, Q32NB8); Phosphatidylglycerophosphatase and protein-tyrosine phosphatase 1 (PTPMT1, Q8WUK0); Cardiolipin synthase (CRLS1, Q9UJA2); Glycerol-3-phosphate acyltransferase

## Genes in the diagram
GPAM

## Metabolites
Anteisoheneicosanoyl-CoA; CDP-DG(i-15:0/a-21:0); Coenzyme A; Cytidine monophosphate; Cytidine triphosphate; Dihydroxyacetone phosphate; Glycerol 3-phosphate; Hydrogen Ion; Isopentadecanoyl-CoA; LysoPA(i-15:0/0:0); NAD; NADH; PG(16:0/16:0); Phosphate; Pyrophosphate; Water

## Reactions among these elements
1. Dihydroxyacetone phosphate + NADH => Glycerol 3-phosphate + NAD; catalyst: Glycerol-3-phosphate dehydrogenase [NAD(+)], cytoplasmic (GPD1)
2. Isopentadecanoyl-CoA + Glycerol 3-phosphate => Coenzyme A + LysoPA(i-15:0/0:0); catalyst: Glycerol-3-phosphate acyltransferase

## References
PMID 16678169, PMID 21173190, PMID 22409430, PMID 16460752, PMID 24549054, PMID 7772607, PMID 14702039, PMID 17974005